One subsystem of Model Exported from COBRA Toolbox (emilpaulitz/PCM), a genome-scale metabolic model of an organism or community that the file does not name: 7 reactions and 2 genes.

1. ATP:pyridoxal 5'-phosphotransferase, EC 2.7.1.35
   Adenosine 5-triphosphate + H+, proton + Pyridoxal + 0.447799 prot_standard → Adenosine 5-diphosphate + Pyridoxal phosphate  (chloroplast)
   Note: Imported from aragem model, gpr from Uniprot

2. pyridoxamine-5'-phosphate:oxygen oxidoreductase (deaminating), EC 1.4.3.5
   H2O, water + O2, oxygen + H+, proton + Pyridoxamine phosphate + 0.499798 prot_Q9LTX3 → Pyridoxal phosphate + Hydrogen peroxide + Ammonia  (chloroplast)
   Genes: At5g49970
   Note: Imported from aragem model, gpr from Uniprot

3. pyridoxine 5'-phosphate:oxygen oxidoreductase, EC 1.4.3.5
   O2, oxygen + Pyridoxine phosphate + 0.499798 prot_Q9LTX3 → Pyridoxal phosphate + Hydrogen peroxide  (chloroplast)
   Genes: At5g49970
   Note: Imported from aragem model, gpr from Uniprot

4. pyridoxine:NADP+ 4-oxidoreductase, EC 1.1.1.65
   NADP+ + Pyridoxine + 3.7271 prot_Q56Y42 → NADPH + H+, proton + Pyridoxal  (chloroplast)
   Genes: At5g53580
   Note: Imported from aragem model, gpr from Uniprot

5. pyridoxine:NADP+ 4-oxidoreductase (reversible), EC 1.1.1.65
   NADPH + H+, proton + Pyridoxal + 0.756709 prot_Q56Y42 → NADP+ + Pyridoxine  (chloroplast)
   Genes: At5g53580
   Note: Imported from aragem model, gpr from Uniprot

6. ATP:pyridoxine 5'-phosphotransferase, EC 2.7.1.35
   Adenosine 5-triphosphate + H+, proton + Pyridoxine + 0.447799 prot_standard → Adenosine 5-diphosphate + Pyridoxine phosphate  (chloroplast)
   Note: Imported from aragem model, gpr from Uniprot

7. ATP:pyridoxal 5'-phosphotransferase, EC 2.7.1.35
   Adenosine 5-triphosphate + H+, proton + Pyridoxamine + 0.447799 prot_standard → Adenosine 5-diphosphate + Pyridoxamine phosphate  (chloroplast)
   Note: Imported from aragem model, gpr from Uniprot

Subsystem: MetaCyc:pyridoxal 5'-phosphate salvage I